Organism: Escherichia coli DH1
Category: Metabolite Pathway / Metabolic
Propagated by homology from SMP0000996

Summary:
Leucine biosynthesis involves a five-step conversion process starting with a 3-methyl-2-oxovaleric acid interacting with acetyl-CoA and a water molecule through a 2-isopropylmalate synthase resulting in Coenzyme A, hydrogen Ion and 2-isopropylmalic acid. The latter compound reacts with isopropylmalate isomerase which dehydrates the compound resulting in a Isopropylmaleate. This compound reacts with water through a isopropylmalate isomerase resulting in 3-isopropylmalate. This compound interacts with a NAD-driven D-malate / 3-isopropylmalate dehydrogenase results in 2-isopropyl-3-oxosuccinate. This compound interacts spontaneously with hydrogen resulting in the release of carbon dioxide and ketoleucine. Ketoleucine interacts in a reversible reaction with L-glutamic acid through a branched-chain amino-acid aminotransferase resulting in Oxoglutaric acid and L-leucine. 2-isopropylmalate synthase and terminal transaminase TyrB can both be suppressed by leucine. 2-keto-isovalerate and tyrosine can both inhibit the TyrB, which lead to absence of IlvE activity. Without IlvE activity, 2-ketoisocaproate could not convert to leucine since branched-chain amino-acid aminotransferase (IlvE) is the only enzyme to facilitate the reaction.

References:
PMID 1630901, PMID 9278503, PMID 16738553, PMID 2124684, PMID 9003442, PMID 8875643, PMID 9086278, PMID 9097040, PMID 3897211, PMID 392469, PMID 3550695, PMID 3521591, PMID 3907634, PMID 3308851

Pathway: Secondary Metabolites: Leucine Biosynthesis (SMP0465594)